# Cardiolipin Biosynthesis CL(i-14:0/16:0/a-21:0/22:0) (SMP0687419)

Organism: Rattus norvegicus
Category: Metabolite Pathway / Metabolic
Propagated by homology from SMP0235784

## Summary
Cardiolipin (CL) is an important component of the inner mitochondrial membrane where it constitutes about 20% of the total lipid composition. It is essential for the optimal function of numerous enzymes that are involved in mitochondrial energy metabolism (Wikipedia). Cardiolipin biosynthesis occurs mainly in the mitochondria, but there also exists an alternative synthesis route for CDP-diacylglycerol that takes place in the endoplasmic reticulum. This second route may supplement this pathway. All membrane-localized enzymes are coloured dark green in the image. First, dihydroxyacetone phosphate (or glycerone phosphate) from glycolysis is used by the cytosolic enzyme glycerol-3-phosphate dehydrogenase [NAD(+)] to synthesize sn-glycerol 3-phosphate. Second, the mitochondrial outer membrane enzyme glycerol-3-phosphate acyltransferase esterifies an acyl-group to the sn-1 position of sn-glycerol 3-phosphate to form 1-acyl-sn-glycerol 3-phosphate (lysophosphatidic acid or LPA). Third, the enzyme 1-acyl-sn-glycerol-3-phosphate acyltransferase converts LPA into phosphatidic acid (PA or 1,2-diacyl-sn-glycerol 3-phosphate) by esterifying an acyl-group to the sn-2 position of the glycerol backbone. PA is then transferred to the inner mitochondrial membrane to continue cardiolipin synthesis. Fourth, magnesium-dependent phosphatidate cytidylyltransferase catalyzes the conversion of PA into CDP-diacylglycerol. Fifth, CDP-diacylglycerol--glycerol-3-phosphate 3-phosphatidyltransferase synthesizes phosphatidylglycerophosphate (PGP). Sixth, phosphatidylglycerophosphatase and protein-tyrosine phosphatase dephosphorylates PGP to form phosphatidylglycerol (PG). Last, cardiolipin synthase catalyzes the synthesis of cardiolipin by transferring a phosphatidyl group from a second CDP-diacylglycerol to PG. It requires a divalent metal cation cofactor.

## References
PMID 15057822, PMID 22673903, PMID 15489334, PMID 15632090